KBase model GCF_000212735.1: Riboflavin metabolism
Organism: Haliscomenobacter hydrossis DSM 1100
9 reactions and 5 genes.
The model file names no subsystems; reactions are grouped by the subsystem or pathway that their identifiers have in BiGG, VMH, KEGG or MetaCyc, so a group may be only a fragment of its pathway.

1. D-ribulose 5-phosphate formate-lyase (L-3,4-dihydroxybutan-2-one 4-phosphate-forming), EC 4.1.99.12
   D-Ribulose5-phosphate → Formate + H+ + 3-4-dihydroxy-2-butanone4-phosphate  (cytosol)
   Genes: HALHY_RS24100 and HALHY_RS27865 and HALHY_RS32165

2. 5-amino-6-(D-ribitylamino)uracil butanedionetransferase, EC 2.5.1.78
   4--1-D-Ribitylamino-5-aminouracil + 3-4-dihydroxy-2-butanone4-phosphate ⇌ 2 H2O + Phosphate + H+ + 6-7-Dimethyl-8--1-D-ribityllumazine  (cytosol)
   Genes: HALHY_RS27860

3. 6,7-Dimethyl-8-(1-D-ribityl)lumazine:6,7-dimethyl-8-(1-D-ribityl)lumazine 2,3-butanediyltransferase, EC 2.5.1.9
   H+ + 2 6-7-Dimethyl-8--1-D-ribityllumazine → Riboflavin + 4--1-D-Ribitylamino-5-aminouracil  (cytosol)

4. ATP:riboflavin 5'-phosphotransferase, EC 2.7.1.26
   ATP + Riboflavin → ADP + FMN + H+  (cytosol)

5. ATP:FMN adenylyltransferase, EC 2.7.7.2
   ATP + FMN → PPi + FAD  (cytosol)

6. GTP 7,8-8,9-dihydrolase (diphosphate-forming), EC 3.5.4.25
   3 H2O + GTP → PPi + Formate + 3 H+ + 2,5-Diamino-6-(5'-phosphoribosylamino)-4-pyrimidineone  (cytosol)
   Genes: HALHY_RS32165 and HALHY_RS24100 and HALHY_RS27865

7. 2,5-Diamino-6-hydroxy-4-(5-phosphoribosylamino)-pyrimidine 2-aminohydrolase, EC 3.5.4.26
   H2O + H+ + 2,5-Diamino-6-(5'-phosphoribosylamino)-4-pyrimidineone → NH3 + 5-Amino-6--5-phosphoribosylaminouracil  (cytosol)
   Genes: HALHY_RS00355

8. 5-amino-6-(5-phosphoribitylamino)uracil:NADP+ 1'-oxidoreductase, EC 1.1.1.193
   NADP + 5-Amino-6--5-phosphoribitylaminouracil ⇌ NADPH + H+ + 5-Amino-6--5-phosphoribosylaminouracil  (cytosol)
   Genes: HALHY_RS00355

9. pyrimidine phosphatase, EC 3.1.3.-, 3.1.3.104
   H2O + 5-Amino-6--5-phosphoribitylaminouracil → Phosphate + 4--1-D-Ribitylamino-5-aminouracil  (cytosol)